Folate Metabolism in Escherichia coli (genome 562.61487)
Subsystem of BiGGr 562_61487, a genome-scale metabolic model of Escherichia coli (genome 562.61487). It holds 7 reactions and 8 genes.
The model file names no subsystems; reactions are grouped by the subsystem or pathway that their identifiers have in BiGG, VMH, KEGG or MetaCyc, so a group may be only a fragment of its pathway.

1. Glycolaldehyde dehydrogenase, EC 1.2.1.21
   (Z)-1,2-ethenediol + H2O + NAD(1-) -> glycolate + 2 hydron + NADH(2-)  (cytosol)
   Genes: FPCKPFFP_00147

2. methenyltetrahydrofolate cyclohydrolase, EC 1.5.1.15, 3.5.4.9
   H2O + (6R)-5,10-methenyltetrahydrofolate <-> (6R)-10-formyltetrahydrofolate(2-) + hydron  (cytosol)
   Genes: FPCKPFFP_04196
   Rhea 23700

3. formyltetrahydrofolate deformylase, EC 3.5.1.10
   (6R)-10-formyltetrahydrofolate(2-) + H2O -> formate + hydron + (6S)-5,6,7,8-tetrahydrofolate(2-)  (cytosol)
   Genes: FPCKPFFP_04968
   Rhea 19833

4. formate-tetrahydrofolate ligase, EC 6.3.4.3
   ATP(4-) + formate + (6S)-5,6,7,8-tetrahydrofolate(2-) -> (6R)-10-formyltetrahydrofolate(2-) + ADP(3-) + phosphate  (cytosol)
   Rhea 20221

5. Glycine Cleavage System, EC 1.4.4.2, 1.8.1.4, 2.1.2.10
   glycine + NAD(1-) + (6S)-5,6,7,8-tetrahydrofolate(2-) -> CO2 + (6R)-5,10-methylenetetrahydrofolate(2-) + NADH(2-) + ammonium  (cytosol)
   Genes: FPCKPFFP_01673 and FPCKPFFP_01672 and FPCKPFFP_03739 and FPCKPFFP_01674
   Rhea 27758

6. methylenetetrahydrofolate dehydrogenase (NADP), EC 1.5.1.5
   (6R)-5,10-methylenetetrahydrofolate(2-) + NADP(3-) <-> (6R)-5,10-methenyltetrahydrofolate + NADPH(4-)  (cytosol)
   Genes: FPCKPFFP_04196
   Rhea 22812

7. Aminomethyltransferase, EC 2.1.2.10
   H2O + (6R)-5,10-methenyltetrahydrofolate -> (6S)-5-formyltetrahydrofolate(2-) + hydron  (cytosol)
   Genes: FPCKPFFP_01313
   Rhea 34767

Genes: FPCKPFFP_04968, FPCKPFFP_01673, FPCKPFFP_01672, FPCKPFFP_03739, FPCKPFFP_01674, FPCKPFFP_04196, FPCKPFFP_00147, FPCKPFFP_01313